One subsystem of 927787.3 (emmamglass/ProbioticsAndWomensHealth), a genome-scale metabolic model of Microbulbifer mangrovi: 10 reactions and 22 genes.
The model file names no subsystems; reactions are grouped by the subsystem or pathway that their identifiers have in BiGG, VMH, KEGG or MetaCyc, so a group may be only a fragment of its pathway.
Identifiers like mhyd:GTQ55_13365 are KEGG genes, often of other species, which seem to stand in for this genome's matching genes.

- D-Tagatose 6-phosphate + ATP <-> D-Tagatose 1,6-biphosphate + ADP + H+ in the cytosol. ATP:D-tagatose-6-phosphate 1-phosphotransferase (EC 2.7.1.11, 2.7.1.144, 2.7.1.56), encoded by mhyd:GTQ55_13365 or mhyd:GTQ55_09040.
- CTP + D-Tagatose 6-phosphate <-> H+ + CDP + D-Tagatose 1,6-biphosphate in the cytosol. CTP:D-Tagatose 6-phosphate 1-phosphotransferase (EC 2.7.1.11), encoded by mhyd:GTQ55_09040.
- ITP + D-Tagatose 6-phosphate <-> IDP + H+ + D-Tagatose 1,6-biphosphate in the cytosol. ITP:D-Tagatose 6-phosphate 1-phosphotransferase (EC 2.7.1.11), encoded by mhyd:GTQ55_09040.
- UTP + D-Tagatose 6-phosphate <-> UDP + H+ + D-Tagatose 1,6-biphosphate in the cytosol. UTP:D-Tagatose 6-phosphate 1-phosphotransferase (EC 2.7.1.11), encoded by mhyd:GTQ55_09040.
- UDP-glucose <-> UDP-galactose in the cytosol. 4-epimerase (EC 5.1.3.2), encoded by mhyd:GTQ55_10715 or mhyd:GTQ55_07470 or bsed:DN745_17615 or pyr:P186_2051 or mhyd:GTQ55_16110.
- H2O + Sucrose <-> D-Fructose + ALPHA-D-GLUCOSE in the cytosol. Sucrose Alpha-Glucohydrolase (EC 3.2.1.10, 3.2.1.20, 3.2.1.26), encoded by mhyd:GTQ55_15330 or cell:CBR65_10665 or gsr:GS3922_12440 or lan:Lacal_0669.
- beta-Lactose + H2O <-> beta D-Galactose + ALPHA-D-GLUCOSE in the cytosol. Lactose galactohydrolase (EC 3.2.1.108), encoded by psn:Pedsa_3402 or pms:KNP414_06207 or grc:GI584_08315.
- D-Galactonate -> 2-Dehydro-3-deoxy-D-galactonate + H2O in the cytosol. D-Galactonate hydro-lyase (EC 4.2.1.6), encoded by maga:Mag101_06015 or maga:Mag101_05710.
- 2-Dehydro-3-deoxy-D-galactonate + ATP <-> ADP + H+ + 2-Dehydro-3-deoxy-D-galactonate 6-phosphate in the cytosol. ATP:2-dehydro-3-deoxy-galactonokinase (EC 2.7.1.178, 2.7.1.58), encoded by svc:STVA_24230 or mthd:A3224_10050 or maga:Mag101_05740.
- 2-Dehydro-3-deoxy-D-galactonate 6-phosphate <-> Pyruvate + Glyceraldehyde3-phosphate in the cytosol. 2-Dehydro-3-Deoxy-D-Galactonate-6-Phosphate D-Glyceraldehyde-3-Phosphate-Lyase (Pyruvate-Forming) (EC 4.1.2.21, 4.1.2.55), encoded by maga:Mag101_05745 or maga:Mag101_06000 or dtx:ATSB10_27650.

Genes: mhyd:GTQ55_13365, mhyd:GTQ55_09040, svc:STVA_24230, mthd:A3224_10050, maga:Mag101_05740, mhyd:GTQ55_10715, mhyd:GTQ55_07470, bsed:DN745_17615, pyr:P186_2051, mhyd:GTQ55_16110, maga:Mag101_05745, maga:Mag101_06000, dtx:ATSB10_27650, mhyd:GTQ55_15330, cell:CBR65_10665, gsr:GS3922_12440, lan:Lacal_0669, maga:Mag101_06015, maga:Mag101_05710, psn:Pedsa_3402, pms:KNP414_06207, grc:GI584_08315

Subsystem: Galactose metabolism